One subsystem of bin_006 (David-Lee86/min-com-choc), a genome-scale metabolic model of an organism or community that the file does not name: 4 reactions and 3 genes.

- NADPH + H2O => (S)-NADPHX in the cytosol. RXN-20457, no gene assigned.
- (S)-NADPHX + ADP => NADPH + AMP + phosphate + H+ in the cytosol. (6S)-6beta-hydroxy-1,4,5,6-tetrahydronicotinamide-adenine-dinucleotide-phosphate hydro-lyase (ADP-hydrolysing; NADPH-forming), encoded by (bin_006_contig64_141261_141461_+) or (bin_006_contig64_140858_141148_+) or (bin_006_contig64_139959_140810_+).
- NADPH + H2O => (R)-NADPHX in the cytosol. RXN-20456, no gene assigned.
- (R)-NADPHX => (S)-NADPHX in the cytosol. (6R)-6beta-hydroxy-1,4,5,6-tetrahydronicotinamide-adenine-dinucleotide-phosphate 6-epimerase, encoded by (bin_006_contig64_141261_141461_+) or (bin_006_contig64_140858_141148_+) or (bin_006_contig64_139959_140810_+).

Subsystem: NADPH repair (prokaryotes)